AGORA2 Escherichia coli AA86: Nucleotide salvage pathway
Organism: Escherichia coli AA86
4 reactions and 6 genes.

1. Adenine Phosphoribosyltransferase (ADPT), EC 2.4.2.7, 2.4.2.8
   Adenine + 5-Phospho-alpha-D-ribose 1-diphosphate -> AMP + Diphosphate  (cytosol)
   Genes: ECAA86_RS19065 or WP_000127356.1

2. Guanine Phosphoribosyltransferase (GUAPRT), EC 2.4.2.22, 2.4.2.7, 2.4.2.8
   Guanine + 5-Phospho-alpha-D-ribose 1-diphosphate -> GMP + Diphosphate  (cytosol)
   Genes: ECAA86_RS20475 or ECAA86_RS19930

3. Hypoxanthine Phosphoribosyltransferase (Hypoxanthine) (HXPRT), EC 2.4.2.8
   Hypoxanthine + 5-Phospho-alpha-D-ribose 1-diphosphate -> IMP + Diphosphate  (cytosol)
   Genes: ECAA86_RS20475

4. uracil phosphoribosyltransferase (UPPRT), EC 2.4.2.9
   5-Phospho-alpha-D-ribose 1-diphosphate + uracil -> Diphosphate + UMP  (cytosol)
   Genes: unknown gene and (ECAA86_RS09745 or WP_001295473.1)

Genes: ECAA86_RS19065, WP_000127356.1, ECAA86_RS20475, ECAA86_RS19930, ECAA86_RS09745, WP_001295473.1